Fructose and mannose metabolism in Oligella urethralis
Subsystem of 90245.4 (emmamglass/PATHGENN), a genome-scale metabolic model of Oligella urethralis. It holds 9 reactions and 10 genes.
The model file names no subsystems; reactions are grouped by the subsystem or pathway that their identifiers have in BiGG, VMH, KEGG or MetaCyc, so a group may be only a fragment of its pathway.
Identifiers like our:CEQ07_06430 are KEGG genes, often of other species, which seem to stand in for this genome's matching genes.

1. Protein-N(pai)-phosphohistidine:sugar N(pai)-phosphotransferase (rxn15351_c), EC 2.7.1.69
   beta-D-Mannose + Protein N-pros-phosphohistidine <-> D-mannose-6-phosphate + Protein histidine  (cytosol)
   Genes: our:CEQ07_06430

2. D-Mannose 6-phosphate 1,6-phosphomutase (rxn32754_c), EC 5.4.2.8
   D-Mannose1-phosphate <-> D-mannose-6-phosphate  (cytosol)
   Genes: our:CEQ07_09705

3. D-mannose-6-phosphate aldose-ketose-isomerase (rxn32684_c), EC 5.3.1.8
   D-mannose-6-phosphate <-> 6-O-phosphonato-beta-D-fructofuranose  (cytosol)
   Genes: fba:FIC_02146

4. Protein-N(pai)-phosphohistidine:sugar N(pai)-phosphotransferase (rxn06224_c), EC 2.7.1.69
   D-Mannitol + Protein N-pros-phosphohistidine <-> 1-O-phosphonato-D-mannitol + Protein histidine  (cytosol)
   Genes: dat:HRM2_08670

5. Protein-N(pai)-phosphohistidine:sugar N(pai)-phosphotransferase (rxn06348_c), EC 2.7.1.69
   D-Fructose + Protein N-pros-phosphohistidine <-> D-fructose-1-phosphate + Protein histidine  (cytosol)
   Genes: mlh:MLEA_009080

6. D-Fructose 1-phosphate D-glyceraldehyde-3-phosphate-lyase (rxn38459_c), EC 4.1.2.13
   D-fructose-1-phosphate <-> D-Glyceraldehyde + Glycerone-phosphate  (cytosol)
   Genes: our:CEQ07_09045

7. Mannose-1-Phosphate Guanylyltransferase (rxn33633_c), EC 2.7.7.13
   GTP + D-Mannose1-phosphate -> PPi + GDP-mannose  (cytosol)
   Genes: nde:NIDE3388 or ful:C4N20_04100

8. beta-D-Fructan fructohydrolase (rxn15088_c), EC 3.2.1.80
   Levan + H2O <-> D-Fructose  (cytosol)
   Genes: marf:CJ739_2575

9. D-Mannitol:NAD+ 2-oxidoreductase (rxn00629_c), EC 1.1.1.11, 1.1.1.124, 1.1.1.138
   NAD + D-Mannitol <-> NADH + H+ + D-Fructose  (cytosol)
   Genes: psts:E05_23030